AGORA2 Escherichia coli EC4203: Naphthalene degradation
Organism: Escherichia coli EC4203
5 reactions and 3 genes.

1. salicylate,NADH:oxygen oxidoreductase, EC 1.14.13.1
   4-Hydroxymethylsalicylate + 2 H+ + NADH + O2 => 4-Hydroxymethylcatechol + CO2 + H2O + NAD+  (cytosol)
   Genes: WP_000170147.1

2. salicylate,NADH:oxygen oxidoreductase, EC 1.14.13.1
   2 H+ + m-Cresotic acid + NADH + O2 => 4-Methylcatechol + CO2 + H2O + NAD+  (cytosol)
   Genes: WP_000170147.1

3. Spore photoproduct lyase (EC 4.1.99.-)
   2-Methylnaphthalene + Fumarate => Naphthyl-2-methyl-succinic acid  (cytosol)
   Genes: WP_001076997.1

4. Acetyl-CoA:acetoacetyl-CoA transferase, alpha subunit (EC 2.8.3.8), EC 2.8.3.-
   Naphthyl-2-methyl-succinic acid + Succinyl-CoA <=> Naphthyl-2-methyl-succinyl-CoA + Succinate  (cytosol)
   Genes: ECEC4203_RS15055 and ECEC4203_RS15055

5. salicylate,NADH:oxygen oxidoreductase, EC 1.14.13.1
   3-Methylsalicylate + 2 H+ + NADH + O2 => 3-Methylcatechol + CO2 + H2O + NAD+  (cytosol)
   Genes: WP_000170147.1

Genes: WP_000170147.1, WP_001076997.1, ECEC4203_RS15055